Gut microbiome atlas model msp_0771: Valine, leucine and isoleucine degradation
Organism: Clostridiales bacterium UBA644 (metagenomic species pangenome msp_0771)
12 reactions.
The model file names no subsystems; reactions are grouped by the subsystem or pathway that their identifiers have in BiGG, VMH, KEGG or MetaCyc, so a group may be only a fragment of its pathway.

1. L-Leucine:2-oxoglutarate aminotransferase, EC 2.6.1.42, 2.6.1.6, 2.6.1.67
   2-Oxoglutarate + L-Leucine ⇌ L-Glutamate + 4MOP  (cytosol)

2. L-Valine:2-oxoglutarate aminotransferase, EC 2.6.1.42, 2.6.1.6
   2-Oxoglutarate + L-Valine ⇌ L-Glutamate + 3-Methyl-2-oxobutanoate  (cytosol)

3. L-Isoleucine:2-oxoglutarate aminotransferase, EC 2.6.1.42
   2-Oxoglutarate + L-Isoleucine ⇌ L-Glutamate + 3MOP  (cytosol)

4. rxn07434, EC 1.2.4.4
   TPP + H+ + 3MOP → CO2 + 2-Methyl-1-hydroxybutyl-TPP  (cytosol)

5. rxn07435, EC 1.2.4.4
   Lipoamide + 2-Methyl-1-hydroxybutyl-TPP → TPP + S-(2-Methylbutanoyl)-dihydrolipoamide-E  (cytosol)

6. rxn07430, EC 1.2.4.4
   TPP + H+ + 3-Methyl-2-oxobutanoate → CO2 + 2-Methyl-1-hydroxypropyl-TPP  (cytosol)

7. rxn07431, EC 1.2.4.4
   Lipoamide + 2-Methyl-1-hydroxypropyl-TPP → TPP + S-(2-Methylpropionyl)-dihydrolipoamide  (cytosol)

8. rxn07432, EC 1.2.4.4
   TPP + H+ + 4MOP → CO2 + 3-Methyl-1-hydroxybutyl-TPP  (cytosol)

9. rxn07433, EC 1.2.4.4
   Lipoamide + 3-Methyl-1-hydroxybutyl-TPP → TPP + S-(3-Methylbutanoyl)-dihydrolipoamide-E  (cytosol)

10. Propanoyl-CoA:carbon-dioxide ligase (ADP-forming), EC 6.4.1.3
   ATP + Propionyl-CoA + H2CO3 → ADP + Phosphate + H+ + D-methylmalonyl-CoA  (cytosol)

11. (S)-Methylmalonate semialdehyde:NAD+ oxidoreductase, EC 1.2.1.3
   H2O + NAD + 3-Oxo-2-methylpropanoate → NADH + 2 H+ + Methylmalonate  (cytosol)

12. 3-Methylcrotonoyl-CoA:carbon-dioxide ligase (ADP-forming), EC 6.4.1.4
   ATP + H2CO3 + Dimethylacryloyl-CoA ⇌ ADP + Phosphate + H+ + 3-Methylglutaconyl-CoA  (cytosol)